StreptococcusLutetiensis.mdl (vicru93/Community-scale-metabolic-modelling-in-AD): D-Glutamine and D-glutamate metabolism
Organism: an organism or community that the file does not name
3 reactions and 6 genes.
The model file names no subsystems; reactions are grouped by the subsystem or pathway that their identifiers have in BiGG, VMH, KEGG or MetaCyc, so a group may be only a fragment of its pathway.

- ATP + L-Alanine + UDP-MurNAc → ADP + Phosphate + H+ + UDP-N-acetylmuramoyl-L-alanine in the cytosol. UDP-N-acetylmuramate:L-alanine ligase (ADP-forming) (EC 6.3.2.8), encoded by REF_Streptococcus_lutetiensis_RAST.CDS.1427 and REF_Streptococcus_lutetiensis_RAST.CDS.1427_mRNA.
- ATP + D-Glutamate + UDP-N-acetylmuramoyl-L-alanine → ADP + Phosphate + H+ + UDP-N-acetylmuramoyl-L-alanyl-D-glutamate in the cytosol. UDP-N-acetylmuramoyl-L-alanine:D-glutamate ligase(ADP-forming) (EC 6.3.2.9), encoded by REF_Streptococcus_lutetiensis_RAST.CDS.446 and REF_Streptococcus_lutetiensis_RAST.CDS.446_mRNA.
- L-Glutamate ⇌ D-Glutamate in the cytosol. glutamate racemase (EC 5.1.1.3), encoded by REF_Streptococcus_lutetiensis_RAST.CDS.1412_mRNA and REF_Streptococcus_lutetiensis_RAST.CDS.1412.

Genes: REF_Streptococcus_lutetiensis_RAST.CDS.1427, REF_Streptococcus_lutetiensis_RAST.CDS.1427_mRNA, REF_Streptococcus_lutetiensis_RAST.CDS.446, REF_Streptococcus_lutetiensis_RAST.CDS.446_mRNA, REF_Streptococcus_lutetiensis_RAST.CDS.1412_mRNA, REF_Streptococcus_lutetiensis_RAST.CDS.1412